One subsystem of Lactobacillus reuteri strain KLR2008 (Tjmoutinho/Lactobacillus), a genome-scale metabolic model of Limosilactobacillus reuteri: 4 reactions and 1 gene.
The model file names no subsystems; reactions are grouped by the subsystem or pathway that their identifiers have in BiGG, VMH, KEGG or MetaCyc, so a group may be only a fragment of its pathway.

- H2O + NAD + Sinapaldehyde <=> NADH + 2 H+ + Sinapate in the cytosol. sinapoyl aldehyde:NAD oxidoreductase (EC 1.2.1.68), encoded by 1598_._305_._peg_._609.
- H2O + NADP + Sinapaldehyde <=> NADPH + 2 H+ + Sinapate in the cytosol. sinapoyl aldehyde:NADP oxidoreductase (EC 1.2.1.68), encoded by 1598_._305_._peg_._609.
- H2O + NAD + Ferulaldehyde <=> NADH + 2 H+ + Ferulate in the cytosol. Coniferyl aldehyde:NAD oxidoreductase (EC 1.2.1.68), encoded by 1598_._305_._peg_._609.
- H2O + NADP + Ferulaldehyde <=> NADPH + 2 H+ + Ferulate in the cytosol. Coniferyl aldehyde:NADP oxidoreductase (EC 1.2.1.68), encoded by 1598_._305_._peg_._609.

Subsystem: Phenylpropanoid biosynthesis